O-Antigen repeat unit biosynthesis - Tissierella sp. Yu-01
KEGG pathway tis00542
Organism: Tissierella sp. Yu-01 (Prokaryotes > Bacteria > other Bacillota > Tissierella)
Derived from the reference map by orthology, which does not show that the pathway is active here.
Class: Metabolism > Glycan biosynthesis and metabolism

O-antigen is a repetitive glycan polymer synthesized as the most variable part in the lipopolysaccharide (LPS) biosynthesis (map00541). Structural diversity of O-antigen repeat units results from genetic diversity as summarized here for completely sequenced Escherichia coli genomes, many of which are for pathogenic strains.

Genes:
P3962_13305: MraY family glycosyltransferase [K02851; EC 2.7.8.33, 2.7.8.35]
